One subsystem of Lachnobacterium_bovis_C6A12_[LacbovC6A12_FD]-draft (thh32/MiMiC2), a genome-scale metabolic model of Lachnobacterium bovis C6A12: 10 reactions and 1 gene.

- (3Z)-Dodecenoyl-CoA <-> H+ + (2E)-Dodecenoyl-CoA in the cytosol. 3-cis-Dodecenoyl-CoA delta3-cis-delta2-trans-isomerase (EC 5.3.3.8), encoded by scaffold00008_20719_19877.
- cis,cis-3,6-Dodecadienoyl-CoA <-> trans,cis-Lauro-2,6-dienoyl-CoA in the cytosol. cis,cis-3,6-Dodecadienoyl-CoA delta3-cis-delta2-trans-isomerase (EC 5.3.3.8), encoded by scaffold00008_20719_19877.
- Hexadecenoyl-CoA -> H+ + (2E)-Hexadecenoyl-CoA in the cytosol. hexadecenoyl-coa cis-trans isomerization (EC 5.3.3.8), encoded by scaffold00008_20719_19877.
- Octadecenoyl-CoA -> (2E)-Octadecenoyl-CoA in the cytosol. Octadecenoyl-coa cis-trans isomerization (EC 5.3.3.8), encoded by scaffold00008_20719_19877.
- Tetradecenoyl-CoA -> H+ + (2E)-Tetradecenoyl-CoA in the cytosol. tetradecenoyl-coa cis-trans isomerization (EC 5.3.3.8), encoded by scaffold00008_20719_19877.
- H+ + O2 + strcoa -> H2O2 + (2E)-Octadecenoyl-CoA in the cytosol. acyl-CoA oxidase (octadecanoyl-CoA), peroxisomal (EC 1.3.3.6), no gene assigned.
- O2 + Palmitoyl-CoA -> H2O2 + (2E)-Hexadecenoyl-CoA in the cytosol. acyl-CoA oxidase (hexadecanoyl-CoA), peroxisomal (EC 1.3.3.6), no gene assigned.
- O2 + Myristoyl-CoA -> H2O2 + (2E)-Tetradecenoyl-CoA in the cytosol. acyl-CoA oxidase (EC 1.3.3.6), no gene assigned.
- O2 + Lauroyl-CoA -> H2O2 + (2E)-Dodecenoyl-CoA in the cytosol. acyl-CoA oxidase (dodecanoyl-CoA), peroxisomal (EC 1.3.3.6), no gene assigned.
- O2 + Decanoyl-CoA -> H2O2 + (2E)-Decenoyl-CoA in the cytosol. acyl-CoA oxidase (decanoyl-CoA), peroxisomal (EC 1.3.3.6), no gene assigned.

Subsystem: fatty acid beta-oxidation V (unsaturated, odd number, di-isomerase-dependent)